pyruvate fermentation to propanoate I in Brevundimonas naejangsanensis
Subsystem of Brevundimonas-naejangsanensis (paromita98/RECONSTRUCTION-OF-GENOME-SCALE-METABOLIC-MODEL), a genome-scale metabolic model of Brevundimonas naejangsanensis. It holds 12 reactions and 8 genes.

1. (S)-malate:NAD+ oxidoreductase, EC 1.1.1.37
   NAD + L-Malate ⇌ H+ + NADH + Oxaloacetate  (cytosol)
   Genes: NZ_CP032707_1_1046456_1045521

2. (S)-2-Methyl-3-oxopropanoyl-CoA:pyruvate carboxyltransferase, EC 2.1.3.1
   Pyruvate + D-methylmalonyl-CoA ⇌ Oxaloacetate + Propionyl-CoA  (cytosol)
   Genes: NZ_CP032707_1_150267_148747 or NZ_CP032707_1_2078065_2079654

3. Propanoyl-CoA: succinate CoA-transferase, EC 2.8.3.27
   Succinate + Propionyl-CoA ⇌ Succinyl-CoA + Propionate  (cytosol)
   Genes: NZ_CP032707_1_2969512_2971005

4. (R)-Methylmalonyl-CoA CoA-carbonylmutase, EC 5.4.99.2
   L-methylmalonyl-CoA ⇌ Succinyl-CoA  (cytosol)
   Genes: NZ_CP032707_1_145092_143044

5. (S)-malate hydro-lyase (fumarate-forming), EC 4.2.1.2
   L-Malate ⇌ H2O + Fumarate  (cytosol)
   Genes: NZ_CP032707_1_2383937_2382564

6. fumarate reductase, EC 1.3.5.1
   Fumarate + Menaquinol 8 → Succinate + Menaquinone 8  (cytosol)
   Genes: NZ_CP032707_1_1048749_1050530 or NZ_CP032707_1_1050633_1051313

7. fumarate reductase complex (i.e. FRD, involved in anaerobic respiration, repressed in aerobic respiration), EC 1.3.5.1
   Succinate + Ubiquinone-8 → Fumarate + Ubiquinol-8  (cytosol)
   Genes: NZ_CP032707_1_1048749_1050530 or NZ_CP032707_1_1050633_1051313

8. fumarate reductase, EC 1.3.5.1
   Fumarate + 2-Demethylmenaquinol 8 → Succinate + 2-Demethylmenaquinone 8  (cytosol)
   Genes: NZ_CP032707_1_1048749_1050530 or NZ_CP032707_1_1050633_1051313

9. Succinic dehydrogenase, EC 1.3.5.1
   Succinate + Ubiquinone-6 → Fumarate + Ubiquinol-6  (cytosol)
   Genes: NZ_CP032707_1_1048749_1050530 or NZ_CP032707_1_1050633_1051313

10. succinate dehydrogenase (menaquinol 7:0 proton), EC 1.3.5.1
   Fumarate [cytosol] + mql7 [extracellular space] ⇌ Succinate [cytosol] + Menaquinone 7 [extracellular space]
   Genes: NZ_CP032707_1_1048749_1050530 or NZ_CP032707_1_1050633_1051313

11. succinate dehydrogenase (methylmenaquinol 7: 0proton), EC 1.3.5.1
   Fumarate [cytosol] + methymenaquinol 7 [extracellular space] → Succinate [cytosol] + methylmenaquinone 7 [extracellular space]
   Genes: NZ_CP032707_1_1048749_1050530 or NZ_CP032707_1_1050633_1051313

12. Methylmalonyl-CoA epimerase, EC 5.1.99.1
   L-methylmalonyl-CoA ⇌ D-methylmalonyl-CoA  (cytosol)

Genes: NZ_CP032707_1_1046456_1045521, NZ_CP032707_1_145092_143044, NZ_CP032707_1_150267_148747, NZ_CP032707_1_2078065_2079654, NZ_CP032707_1_2383937_2382564, NZ_CP032707_1_1048749_1050530, NZ_CP032707_1_1050633_1051313, NZ_CP032707_1_2969512_2971005